Arginine and proline metabolism in Corynebacterium glutamicum ATCC 13032
Subsystem of iCW773_gpr (tibbdc/ecCGL1), a genome-scale metabolic model of Corynebacterium glutamicum ATCC 13032. It holds 21 reactions and 28 genes.
The model file names no subsystems; reactions are grouped by the subsystem or pathway that their identifiers have in BiGG, VMH, KEGG or MetaCyc, so a group may be only a fragment of its pathway.

- 4-Aminobutanoate + 2-Oxoglutarate => L-Glutamate + Succinic semialdehyde in the cytosol. 4-aminobutyrate transaminase (EC 2.6.1.19), encoded by cg0566.
- Acetyl-CoA + L-Glutamate => N-Acetyl-L-glutamate + CoA + H+ in the cytosol. N-acetylglutamate synthase (EC 2.3.1.1), encoded by argJ.
- N-Acetyl-L-glutamate + ATP => N-Acetyl-L-glutamyl 5-phosphate + ADP in the cytosol. acetylglutamate kinase (EC 2.7.2.8), encoded by cg1582.
- N-Acetyl-L-glutamate 5-semialdehyde + NADP+ + Phosphate <=> N-Acetyl-L-glutamyl 5-phosphate + H+ + NADPH in the cytosol. N-acetyl-g-glutamyl-phosphate reductase (EC 1.2.1.38), encoded by argC.
- N2-Acetyl-L-ornithine + 2-Oxoglutarate <=> N-Acetyl-L-glutamate 5-semialdehyde + L-Glutamate in the cytosol. acetylornithine transaminase (EC 2.6.1.11), encoded by CGL_RS06980.
- ATP + L-Glutamate => ADP + L-Glutamate 5-phosphate in the cytosol. glutamate 5-kinase (EC 2.7.2.11), encoded by proB.
- L-Glutamate 5-phosphate + H+ + NADPH => L-Glutamate 5-semialdehyde + NADP+ + Phosphate in the cytosol. glutamate-5-semialdehyde dehydrogenase (EC 1.2.1.41), encoded by CGL_RS11670.
- L-Glutamate 5-semialdehyde => 1-Pyrroline-5-carboxylate + H2O + H+ in the cytosol. L-glutamate 5-semialdehyde dehydratase (spontaneous), no gene assigned.
- 1-Pyrroline-5-carboxylate + 2 H2O + NAD+ => L-Glutamate + H+ + NADH in the cytosol. 1-pyrroline-5-carboxylate dehydrogenase (EC 1.2.1.88), encoded by cg0129.
- 1-Pyrroline-5-carboxylate + 2 H+ + NADPH => NADP+ + L-Proline in the cytosol. pyrroline-5-carboxylate reductase (EC 1.5.1.2), encoded by proC.
- FAD + L-Proline => 1-Pyrroline-5-carboxylate + FADH2 + H+ in the cytosol. Proline dehydrogenase (EC 1.5.99.8), encoded by cg0129.
- H2O + NADP+ + Succinic semialdehyde => 2 H+ + NADPH + Succinate in the cytosol. succinate-semialdehyde dehydrogenase (NADP) (EC 1.2.1.16), encoded by cg0067 or cg0567 or cg3004.
- N2-Acetyl-L-ornithine + H2O => Acetate + Ornithine in the cytosol. acetylornithine deacetylase (EC 3.5.1.16), encoded by cg3131.
- Carbamoyl phosphate + Ornithine <=> L-Citrulline + H+ + Phosphate in the cytosol. ornithine carbamoyltransferase (EC 2.1.3.3), encoded by argF.
- L-Aspartate + ATP + L-Citrulline => AMP + N(omega)-(L-Arginino)succinate + H+ + Diphosphate in the cytosol. argininosuccinate synthase (EC 6.3.4.5), encoded by CGL_RS06995.
- N(omega)-(L-Arginino)succinate <=> L-Arginine + Fumarate in the cytosol. argininosuccinate lyase (EC 4.3.2.1), encoded by argH.
- H2O + L-Prolinylglycine => Glycine + L-Proline in the cytosol. aminopeptidase (pro-gly) (EC 3.4.11.2), encoded by cg2662 or CGL_RS10940.
- 2 ATP + L-Glutamine + H2O + Bicarbonate => 2 ADP + Carbamoyl phosphate + L-Glutamate + 2 H+ + Phosphate in the cytosol. carbamoyl-phosphate synthase (glutamine-hydrolysing) (EC 6.3.5.5), encoded by carB and carA.
- S-Adenosylmethioninamine + Putrescine => 5-Methylthioadenosine + H+ + Spermidine in the cytosol. spermidine synthase (EC 2.5.1.16), encoded by cg2990.
- Acetyl-CoA + Spermidine => N1-Acetylspermidine + CoA + H+ in the cytosol. Spermidine acetyltransferase (EC 2.3.1.57), encoded by cg1394.
- Acetyl-CoA + Spermidine => CoA + H+ + N8-Acetylspermidine in the cytosol. Spermidine acetyltransferase (N8) (EC 2.3.1.57), encoded by cg0155 or cg0220 or cg0627 or cg0659 or cg1175 or cg3035.